Citric acid cycle in Campylobacter jejuni jejuni ICDCCJ07004
Subsystem of AGORA2 Campylobacter jejuni jejuni ICDCCJ07004, a genome-scale metabolic model of Campylobacter jejuni jejuni ICDCCJ07004, version 2.01. It holds 20 reactions and 21 genes.

1. pyruvate carboxylase (PC), EC 6.4.1.1
   ATP + Bicarbonate + Pyruvate => ADP + H+ + Oxaloacetate + phosphate  (cytosol)
   Genes: 6666666.58937.peg.1179 or 6666666.58937.peg.1055
   MetaNetX MNXR4112

2. citrate synthase (CS), EC 2.3.3.1, 2.3.3.16, 2.3.3.3
   Acetyl-CoA + H2O + Oxaloacetate => Citrate + CoA + H+  (cytosol)

3. aconitase (half-reaction A, Citrate hydro-lyase) (ACONTa), EC 4.2.1.3
   Citrate <=> cis-Aconitate + H2O  (cytosol)
   Genes: 6666666.58937.peg.956
   MetaNetX MNXR443

4. aconitase (half-reaction B, Isocitrate hydro-lyase) (ACONTb), EC 4.2.1.3
   cis-Aconitate + H2O <=> Isocitrate  (cytosol)
   Genes: 6666666.58937.peg.956
   MetaNetX MNXR30609

5. Isocitrate Dehydrogenase (NADP) (ICDHy), EC 1.1.1.42
   Isocitrate + NADP+ => 2-Oxoglutarate + CO2 + NADPH  (cytosol)
   Genes: 1295400.3.882_10.peg or 1295400.3.882_10.peg

6. 2-oxoglutarate synthase (rev) (OOR2r), EC 1.2.7.3
   CO2 + Reduced ferredoxin + Succinyl-CoA <=> 2-Oxoglutarate + CoA + Oxidized ferredoxin + H+  (cytosol)
   Genes: 1295400.3.887_14.peg or 1295400.3.889_17.peg
   MetaNetX MNXR84838

7. Oxaloacetate synthase, reversible (OAASr), EC 2.3.3.1, 2.3.3.3, 4.1.3.7
   Citrate + CoA + H+ <=> Acetyl-CoA + H2O + Oxaloacetate  (cytosol)
   Genes: 1295400.3.439.peg
   MetaNetX MNXR1298

8. Malate Dehydrogenase (MDH), EC 1.1.1.299, 1.1.1.37
   L-malate + NAD+ <=> H+ + NADH + Oxaloacetate  (cytosol)
   Genes: 1295400.3.883_38.peg
   Rhea 21435; KEGG R00342; MetaNetX MNXR101439

9. phosphoenolpyruvate carboxykinase (PPCK), EC 4.1.1.49
   ATP + Oxaloacetate => ADP + CO2 + Phosphoenolpyruvate  (cytosol)
   Genes: 1295400.3.347_20.peg

10. succinate dehyrdogenase (SUCD4), EC 1.3.99.1
   FADH2 + Ubiquinone-8 <=> FAD + Ubiquinol-8  (cytosol)
   Genes: (6666666.58937.peg.468 or 6666666.58937.peg.498) and (6666666.58937.peg.467 or 6666666.58937.peg.497)
   MetaNetX MNXR84240

11. fumarate reductase (FRD3), EC 1.3.99.1
   2-Demethylmenaquinol 8 + Fumarate => 2-Demethylmenaquinone 8 + Succinate  (cytosol)
   Genes: ((6666666.58937.peg.468 or 6666666.58937.peg.498) and (6666666.58937.peg.467 or 6666666.58937.peg.497)) or (6666666.58937.peg.467 or 6666666.58937.peg.497)
   MetaNetX MNXR69006

12. succinate dehydrogenase (SUCD1i)
   FAD + Succinate => FADH2 + Fumarate  (cytosol)

13. fumarate reductase (FRD7), EC 1.3.99.1
   Fumarate + Ubiquinol-8 => Ubiquinone-8 + Succinate  (cytosol)

14. succinate dehydrogenase (irreversible) (SUCDi), EC 1.3.5.2
   Ubiquinone-8 + Succinate => Fumarate + Ubiquinol-8  (cytosol)
   MetaNetX MNXR69008

15. Fumarase (FUM), EC 4.2.1.2
   Fumarate + H2O <=> L-malate  (cytosol)
   Genes: 1295400.3.1149_36.peg or 1295400.3.690_36.peg
   Rhea 12463; KEGG R01082; MetaNetX MNXR99705

16. (S)-Malate:FAD oxidoreductase, irreversible (MALFADOi)
   FAD + L-malate => FADH2 + Oxaloacetate  (cytosol)
   Genes: 6666666.58937.peg.452

17. Malate dehydrogenase (ubiquinone 8 as acceptor) (MDH2), EC 1.1.5.4
   L-malate + Ubiquinone-8 => Oxaloacetate + Ubiquinol-8  (cytosol)
   Genes: 1295400.3.826_40.peg
   MetaNetX MNXR69427

18. Malate dehydrogenase (menaquinone 8 as acceptor) (MDH3), EC 1.1.5.4
   L-malate + Menaquinone 8 => Menaquinol 8 + Oxaloacetate  (cytosol)
   Genes: 1295400.3.826_40.peg
   MetaNetX MNXR26688

19. succinate dehydrogenase (irreversible) (menaquinone8) (SUCDimq)
   Menaquinone 8 + Succinate => Fumarate + Menaquinol 8  (cytosol)
   Genes: (6666666.58937.peg.497 and 6666666.58937.peg.498 and 6666666.58937.peg.499) or (6666666.58937.peg.466 and 6666666.58937.peg.467 and 6666666.58937.peg.468)

20. succinyl-CoA synthetase (ADP-forming) (SUCOAS), EC 6.2.1.5
   ATP + CoA + Succinate <=> ADP + phosphate + Succinyl-CoA  (cytosol)
   Genes: 1295400.3.884_21.peg or 1295400.3.885_20.peg
   MetaNetX MNXR4958